One subsystem of Lactobacillus gasseri strain 4M13 (Tjmoutinho/Lactobacillus), a genome-scale metabolic model of Lactobacillus gasseri: 6 reactions and 4 genes.
The model file names no subsystems; reactions are grouped by the subsystem or pathway that their identifiers have in BiGG, VMH, KEGG or MetaCyc, so a group may be only a fragment of its pathway.

1. D-erythrose 4-phosphate:NAD+ oxidoreductase, EC 1.2.1.72
   H2O + NAD + D-Erythrose4-phosphate -> NADH + 2 H+ + 4-Phosphoerythronate  (cytosol)
   Genes: 1596__SBML_DOT6SBML_DOT__peg_._1502

2. ATP:pyridoxal 5'-phosphotransferase, EC 2.7.1.35
   ATP + Pyridoxal <-> ADP + Pyridoxal phosphate + H+  (cytosol)
   Genes: 1596__SBML_DOT6SBML_DOT__peg_._270 or 1596__SBML_DOT6SBML_DOT__peg_._2062

3. O-Phospho-4-hydroxy-L-threonine phospho-lyase (adding water), EC 4.2.3.1
   H2O + 4-(Phosphonooxy)-threonine -> Phosphate + 4-Hydroxy-L-threonine  (cytosol)
   Genes: 1596__SBML_DOT6SBML_DOT__peg_._2064

4. ATP:pyridoxine 5'-phosphotransferase, EC 2.7.1.-, 2.7.1.35
   ATP + Pyridoxol <-> ADP + H+ + Pyridoxine phosphate  (cytosol)
   Genes: 1596__SBML_DOT6SBML_DOT__peg_._270 or 1596__SBML_DOT6SBML_DOT__peg_._2062

5. ATP:pyridoxal 5'-phosphotransferase, EC 2.7.1.35
   ATP + PM <-> ADP + H+ + Pyridoxamine phosphate  (cytosol)
   Genes: 1596__SBML_DOT6SBML_DOT__peg_._270 or 1596__SBML_DOT6SBML_DOT__peg_._2062

6. Pyridoxal 5-phosphate synthase
   L-Glutamine + Glyceraldehyde3-phosphate + D-Ribulose5-phosphate -> 3 H2O + Phosphate + Pyridoxal phosphate + L-Glutamate + H+  (cytosol)

Genes: 1596__SBML_DOT6SBML_DOT__peg_._1502, 1596__SBML_DOT6SBML_DOT__peg_._270, 1596__SBML_DOT6SBML_DOT__peg_._2062, 1596__SBML_DOT6SBML_DOT__peg_._2064

Subsystem: Vitamin B6 metabolism